Tropane, piperidine and pyridine alkaloid biosynthesis - Vibrio sp. MA40-2
KEGG pathway via00960
Organism: Vibrio sp. MA40-2
Genes are placed on KEGG's reference pathway by orthology. The organism may not use every step.
Only part of this genome's gene assignments is listed here.
Class: Metabolism > Biosynthesis of other secondary metabolites

## Reactions
- L-Phenylalanine <=> Phenylpyruvate. L-Phenylalanine + 2-Oxoglutarate <=> Phenylpyruvate + L-Glutamate (R00694, EC 2.6.1.9). Catalysed by histidinol-phosphate aminotransferase: hisC (ACLKML_16725).
